One subsystem of Lactobacillus paracasei strain RI-195 (Tjmoutinho/Lactobacillus), a genome-scale metabolic model of Lacticaseibacillus paracasei: 7 reactions and 4 genes.
The model file names no subsystems; reactions are grouped by the subsystem or pathway that their identifiers have in BiGG, VMH, KEGG or MetaCyc, so a group may be only a fragment of its pathway.

reaction | equation | compartment | EC | gene rule | PMID
rxn04723 | H2O + NAD + 3-Methylsalicylaldehyde ⇌ NADH + 2 H+ + 3-Methylsalicylate | cytosol | 1.2.1.- | 1597__SBML_DOTlSBML_DOT__peg_._2785 | -
(2-naphthyl)methanol:NAD+ oxidoreductase | NAD + (2-Naphthyl)methanol ⇌ NADH + H+ + 2-Naphthaldehyde | cytosol | 1.1.1.1 | 1597__SBML_DOTlSBML_DOT__peg_._1348 or 1597__SBML_DOTlSBML_DOT__peg_._14 or 1597__SBML_DOTlSBML_DOT__peg_._972 | -
rxn04737 | H2O + NAD + 2-Naphthaldehyde ⇌ NADH + 2 H+ + 2-Naphthoic acid | cytosol | 1.2.1.- | 1597__SBML_DOTlSBML_DOT__peg_._2785 | -
salicylaldehyde:NAD+ oxidoreductase | H2O + NAD + Salicylaldehyde ⇌ NADH + 2 H+ + SALC | cytosol | 1.2.1.-, 1.2.1.65 | 1597__SBML_DOTlSBML_DOT__peg_._2785 | -
1-hydroxymethylnaphthalene:NAD+ oxidoreductase | NAD + 1-Naphthalenemethanol ⇌ NADH + H+ + 1-Naphthaldehyde | cytosol | 1.1.1.1 | 1597__SBML_DOTlSBML_DOT__peg_._1348 or 1597__SBML_DOTlSBML_DOT__peg_._14 or 1597__SBML_DOTlSBML_DOT__peg_._972 | -
rxn04727 | H2O + NAD + 1-Naphthaldehyde ⇌ NADH + 2 H+ + 1-Naphthoic acid | cytosol | 1.2.1.- | 1597__SBML_DOTlSBML_DOT__peg_._2785 | -
rxn04744 | H2O + NAD + 4-Hydroxymethylsalicylaldehyde ⇌ NADH + 2 H+ + 4-Hydroxymethylsalicylate | cytosol | 1.2.1.- | 1597__SBML_DOTlSBML_DOT__peg_._2785 | -

Subsystem: Naphthalene degradation